One subsystem of Stanieria-Cyanosphaera (paromita98/RECONSTRUCTION-OF-GENOME-SCALE-METABOLIC-MODEL), a genome-scale metabolic model of Stanieria cyanosphaera: 4 reactions and 1 gene.

- 2-Oxoglutarate + L-Tryptophan <-> L-Glutamate + Indolepyruvate in the cytosol. L-Tryptophan:2-oxoglutarate aminotransferase (EC 2.6.1.1, 2.6.1.57, 2.6.1.27), encoded by NC_019748_1_1946043_1944889.
- 2-Oxoglutarate + 5-Hydroxy-L-tryptophan <-> L-Glutamate + 5-Hydroxyindolepyruvate in the cytosol. 5-Hydroxy-L-tryptophan:2-oxoglutarate aminotransferase (EC 2.6.1.1, 2.6.1.57, 2.6.1.27), encoded by NC_019748_1_1946043_1944889.
- H+ + Indolepyruvate -> CO2 + Indoleacetaldehyde in the cytosol. 3-(indol-3-yl)pyruvate carboxy-lyase [(2-indol-3-yl)acetaldehyde-forming] (EC 4.1.1.43), no gene assigned.
- H2O + O2 + Indoleacetaldehyde -> H+ + H2O2 + Indoleacetate in the cytosol. indole-3-acetaldehyde:oxygen oxidoreductase (EC 1.2.3.7), no gene assigned.

Subsystem: indole-3-acetate biosynthesis VI (bacteria)